One subsystem of Lactobacillus rhamnosus 51B (Tjmoutinho/Lactobacillus), a genome-scale metabolic model of Lacticaseibacillus rhamnosus: 4 reactions and 3 genes.
The model file names no subsystems; reactions are grouped by the subsystem or pathway that their identifiers have in BiGG, VMH, KEGG or MetaCyc, so a group may be only a fragment of its pathway.

1. beta-D-Galactosyl-1,4-beta-D-glucosylceramide galactohydrolase, EC 3.2.1.23
   H2O + LacCer <=> Galactose + Glucocerebroside  (cytosol)
   Genes: 1408180_._3_._peg_._2877

2. beta-D-Galactosyl-1,4-beta-D-glucosylceramide galactohydrolase, EC 3.2.1.23
   H2O + LacCer <=> beta D-Galactose + Glucocerebroside  (cytosol)
   Genes: 1408180_._3_._peg_._2877

3. Sphingomyelin cholinephosphohydrolase, EC 3.1.4.12
   H2O + Sphingomyelin <=> H+ + Ceramide + Phosphocholine  (cytosol)
   Genes: 1408180_._3_._peg_._495

4. Acylneuraminyl hydrolase, EC 3.2.1.18
   Neu5Ac + Cerebroside <=> H2O + GM4  (cytosol)
   Genes: 1408180_._3_._peg_._1052

Subsystem: Sphingolipid metabolism